succinate to cytochrome bo oxidase electron transfer in an organism or community that the file does not name
Subsystem of BA (cumbof/muODE), a genome-scale metabolic model of an organism or community that the file does not name. It holds 7 reactions and 1 gene.

1. fumarate reductase (rxn08527_c0), EC 1.3.5.1
   Fumarate + Menaquinol 8 -> Succinate + Menaquinone 8  (cytosol)
   Genes: AP009256_1_613

2. fumarate reductase complex (i.e. FRD, involved in anaerobic respiration, repressed in aerobic respiration) (rxn09272_c0), EC 1.3.5.1
   Succinate + Ubiquinone-8 -> Fumarate + Ubiquinol-8  (cytosol)
   Genes: AP009256_1_613

3. fumarate reductase (rxn08528_c0), EC 1.3.5.1
   Fumarate + 2-Demethylmenaquinol 8 -> Succinate + 2-Demethylmenaquinone 8  (cytosol)
   Genes: AP009256_1_613

4. Succinic dehydrogenase (rxn09417_c0), EC 1.3.5.1
   Succinate + Ubiquinone-6 -> Fumarate + Ubiquinol-6  (cytosol)
   Genes: AP009256_1_613

5. fumarate reductase (rxn10619_c0), EC 1.3.5.1
   Fumarate + Menaquinol6 -> Succinate + Menaquinone6  (cytosol)
   Genes: AP009256_1_613

6. succinate dehydrogenase (menaquinol 7:0 proton) (rxn13706_c0), EC 1.3.5.1
   Fumarate [cytosol] + mql7 [extracellular space] <-> Succinate [cytosol] + Menaquinone 7 [extracellular space]
   Genes: AP009256_1_613

7. succinate dehydrogenase (methylmenaquinol 7: 0proton) (rxn13707_c0), EC 1.3.5.1
   Fumarate [cytosol] + methymenaquinol 7 [extracellular space] -> Succinate [cytosol] + methylmenaquinone 7 [extracellular space]
   Genes: AP009256_1_613